Listeria_monocytogenes_J0161_FSL_R2_499 (opencobra/cobratoolbox): Pyrimidine synthesis
Organism: Listeria monocytogenes J0161
25 reactions and 15 genes.

- H2O + 2 ATP + L-glutamine + Bicarbonate => 2 H+ + phosphate + L-glutamate(1-) + 2 ADP + Carbamoyl phosphate in the cytosol. carbamoyl-phosphate synthase (glutamine-hydrolysing) (EC 6.3.5.5), encoded by 393130.11.peg.1883 and 393130.11.peg.1882.
- Carbamoyl phosphate + L-aspartate(1-) => H+ + phosphate + N-Carbamoyl-L-aspartate in the cytosol. aspartate carbamoyltransferase (EC 2.1.3.2), encoded by 393130.11.peg.1885.
- H2O + (S)-dihydroorotate <=> H+ + N-Carbamoyl-L-aspartate in the cytosol. dihydroorotase (EC 3.5.2.3), encoded by 393130.11.peg.1884.
- H2O + ATP + L-glutamine + UTP => 2 H+ + phosphate + L-glutamate(1-) + ADP + CTP in the cytosol. CTP synthase (glutamine) (EC 6.3.4.2), encoded by 393130.11.peg.2623.
- Ubiquinone-8 + (S)-dihydroorotate => Ubiquinol-8 + Orotate in the cytosol. dihydoorotic acid dehydrogenase (quinone8), encoded by 393130.11.peg.1881 and 393130.11.peg.1880.
- 5-Phospho-alpha-D-ribose 1-diphosphate + Orotate => Diphosphate + Orotidine 5'-phosphate in the cytosol. Orotidine-5'-phosphate pyrophosphate phosphoribosyltransferase, encoded by 393130.11.peg.1878.
- H+ + Orotidine 5'-phosphate => CO2 + UMP in the cytosol. orotidine-5'-phosphate decarboxylase (EC 4.1.1.23), encoded by 393130.11.peg.1879.
- Menaquinone 8 + (S)-dihydroorotate => Menaquinol 8 + Orotate in the cytosol. dihydroorotic acid (menaquinone-8), encoded by 393130.11.peg.1881 and 393130.11.peg.1880.
- Fumarate + (S)-dihydroorotate => Succinate + Orotate in the cytosol. Fumarate dependent DHORD (EC 1.3.98.1), no gene assigned.
- O2 + (S)-dihydroorotate => Hydrogen peroxide + Orotate in the cytosol. (S)-Dihydroorotateoxygen oxidoreductase (EC 1.3.99.11), encoded by 393130.11.peg.1881 and 393130.11.peg.1880.
- ATP + Uridine => H+ + UMP + ADP in the cytosol. uridine kinase (ATP:Uridine) (EC 2.7.1.213, 2.7.1.48), encoded by 393130.11.peg.1544.
- dCTP + Cytidine => H+ + dCDP + CMP in the cytosol. cytidine kinase (dCTP:Cytidine), encoded by 393130.11.peg.1544.
- dUTP + Cytidine => H+ + dUDP + CMP in the cytosol. cytidine kinase (dUTP:Cytidine), encoded by 393130.11.peg.1544.
- dATP + Cytidine => H+ + dADP + CMP in the cytosol. cytidine kinase (dATP:Cytidine), encoded by 393130.11.peg.1544.
- dGTP + Cytidine => H+ + dGDP + CMP in the cytosol. cytidine kinase (dGTP:Cytidine), encoded by 393130.11.peg.1544.
- dTTP + Cytidine => H+ + dTDP + CMP in the cytosol. cytidine kinase (dTTP:Cytidine), encoded by 393130.11.peg.1544.
- GTP + Uridine => H+ + UMP + GDP in the cytosol. uridine kinase (GTP:Uridine) (EC 2.7.1.48), encoded by 393130.11.peg.1544.
- Uridine + ITP(3-) => H+ + UMP + IDP(3-) in the cytosol. Uridine kinase (ITP:Uridine) (EC 2.7.1.48), encoded by 393130.11.peg.1544.
- UTP + Uridine => H+ + UMP + UDP in the cytosol. uridine kinase (UTP:Uridine), encoded by 393130.11.peg.1544.
- dCTP + Uridine => H+ + UMP + dCDP in the cytosol. uridine kinase (dCTP:Uridine), encoded by 393130.11.peg.1544.
- dUTP + Uridine => H+ + UMP + dUDP in the cytosol. uridine kinase (dUTP:Uridine), encoded by 393130.11.peg.1544.
- dATP + Uridine => H+ + UMP + dADP in the cytosol. uridine kinase (dATP:Uridine), encoded by 393130.11.peg.1544.
- dGTP + Uridine => H+ + UMP + dGDP in the cytosol. uridine kinase (dGTP:Uridine), encoded by 393130.11.peg.1544.
- dTTP + Uridine => H+ + UMP + dTDP in the cytosol. uridine kinase (dTTP:Uridine), encoded by 393130.11.peg.1544.
- alpha-D-Ribose 5-phosphate + uracil <=> H2O + Pseudouridine 5-phosphate in the cytosol. yUMP synthetase, encoded by (393130.11.peg.2726 and 393130.11.peg.1373) or (393130.11.peg.2402 and 393130.11.peg.1890 and 393130.11.peg.1998).